Cardiolipin Biosynthesis CL(13:0/a-17:0/21:0/24:0) (SMP0624097)

Organism: Rattus norvegicus
Category: Metabolite Pathway / Metabolic
Propagated by homology from SMP0196805

Description
Cardiolipin (CL) is an important component of the inner mitochondrial membrane where it constitutes about 20% of the total lipid composition. It is essential for the optimal function of numerous enzymes that are involved in mitochondrial energy metabolism (Wikipedia). Cardiolipin biosynthesis occurs mainly in the mitochondria, but there also exists an alternative synthesis route for CDP-diacylglycerol that takes place in the endoplasmic reticulum. This second route may supplement this pathway. All membrane-localized enzymes are coloured dark green in the image. First, dihydroxyacetone phosphate (or glycerone phosphate) from glycolysis is used by the cytosolic enzyme glycerol-3-phosphate dehydrogenase [NAD(+)] to synthesize sn-glycerol 3-phosphate. Second, the mitochondrial outer membrane enzyme glycerol-3-phosphate acyltransferase esterifies an acyl-group to the sn-1 position of sn-glycerol 3-phosphate to form 1-acyl-sn-glycerol 3-phosphate (lysophosphatidic acid or LPA). Third, the enzyme 1-acyl-sn-glycerol-3-phosphate acyltransferase converts LPA into phosphatidic acid (PA or 1,2-diacyl-sn-glycerol 3-phosphate) by esterifying an acyl-group to the sn-2 position of the glycerol backbone. PA is then transferred to the inner mitochondrial membrane to continue cardiolipin synthesis. Fourth, magnesium-dependent phosphatidate cytidylyltransferase catalyzes the conversion of PA into CDP-diacylglycerol. Fifth, CDP-diacylglycerol--glycerol-3-phosphate 3-phosphatidyltransferase synthesizes phosphatidylglycerophosphate (PGP). Sixth, phosphatidylglycerophosphatase and protein-tyrosine phosphatase dephosphorylates PGP to form phosphatidylglycerol (PG). Last, cardiolipin synthase catalyzes the synthesis of cardiolipin by transferring a phosphatidyl group from a second CDP-diacylglycerol to PG. It requires a divalent metal cation cofactor.

References
PMID 15057822, PMID 22673903, PMID 15489334, PMID 15632090